A KEGG organism pathway
Organism: Corynebacterium diphtheriae HC02 (Prokaryotes > Bacteria > Actinomycetota > Corynebacterium)
Genes are placed on KEGG's reference pathway by orthology. The organism may not use every step.

Genes
- rnc (CDHC02_1431): ribonuclease III [K03685; EC 3.1.26.3]
- orn (CDHC02_1741): oligoribonuclease [K13288; EC 3.1.-.-]

Name of this pathway: Ribosome biogenesis in eukaryotes - Corynebacterium diphtheriae HC02
KEGG pathway cde03008
Class: Genetic Information Processing > Translation

Ribosomes are the cellular factories responsible for making proteins. In eukaryotes, ribosome biogenesis involves the production and correct assembly of four rRNAs and about 80 ribosomal proteins. It requires hundreds of factors not present in the mature particle. In the absence of these proteins, ribosome biogenesis is stalled and cell growth is terminated even under optimal growth conditions. The primary pre-rRNA transcript is assembled into the 90S pre-ribosome, which contains both 40S and 60S assembly factors. Within this complex, the pre-rRNA is cleaved. pre-60S ribosomes are subjected to several sequential processing steps in the nucleoplasm involving numerous assembly intermediates before it is exported to the cytoplasm and matured into the 60S ribosomal subunit. The pre-40S ribosome is matured to the small ribosomal subunit in the cytoplasm by cleavage.
